Tyrosine metabolism in Clostridium stercorarium subsp. stercorarium (strain ATCC 35414 / DSM 8532 / NCIMB 11754)
Subsystem of Path2Models BMID000000142700, a genome-scale metabolic model of Clostridium stercorarium subsp. stercorarium (strain ATCC 35414 / DSM 8532 / NCIMB 11754). It holds 4 reactions and 3 genes.
The model assigns no subsystems; reactions are grouped by the KEGG pathway of their KEGG reaction, so a group may be only a fragment of its pathway. Arrows are two-way because the pipeline did not curate directions.

reaction | equation | compartment | EC | gene rule | PMID
3,4-dihydroxyphenylethyleneglycol:NAD+ oxidoreductase | 3,4-dihydroxyphenylethyleneglycol + NAD(+) <=> H(+) + NADH(2-) + 3,4-dihydroxymandelaldehyde | intracellular | 1.1.1.1 | Clst_1812 | -
L-tyrosine:2-oxoglutarate aminotransferase | 2-oxoglutarate + L-tyrosine zwitterion <=> 3-(4-hydroxyphenyl)pyruvate + L-glutamate | intracellular | 2.6.1.1, 2.6.1.5, 2.6.1.57, 2.6.1.9 | Clst_0260 or Clst_2376 | -
L-Tyrosine:oxygen oxidoreductase (deaminating) | H(+) + H2O + dioxygen + L-tyrosine zwitterion <=> H(+) + NH4(+) + 3-(4-hydroxyphenyl)pyruvate + hydrogen peroxide | intracellular | 1.4.3.2 | Clst_0260 or Clst_2376 | -
L-tyrosine:pyruvate aminotransferase | pyruvate + L-tyrosine zwitterion <=> 3-(4-hydroxyphenyl)pyruvate + L-alanine zwitterion | intracellular | 2.6.1.58 | Clst_0260 or Clst_2376 | -